One subsystem of AGORA2 Streptococcus agalactiae CJB111, a genome-scale metabolic model of Streptococcus agalactiae CJB111, version 2.01: 16 reactions and 24 genes.

1. ATP:erythritol 4-phosphotransferase
   ATP + Erythritol <=> ADP + D-Erythritol 4-phosphate  (cytosol)
   Genes: glpK or SAM_RS12380

2. Fructose-2, 6-Bisphosphate 2-Phosphatase, EC 3.1.3.46
   beta-D-fructofuranose 2,6-bisphosphate(4-) + Water => D-Fructose 6-phosphate + hydrogenphosphate  (cytosol)
   Genes: SAM_RS09825

3. ADP:D-fructose-6-phosphate 1-phosphotransferase
   ADP + D-Fructose 6-phosphate <=> AMP + D-Fructose 1,6-bisphosphate + proton  (cytosol)
   Genes: SAM_RS05530 or WP_000065863.1

4. ITP:D-fructose-6-phosphate 1-phosphotransferase
   D-Fructose 6-phosphate + ITP(3-) <=> D-Fructose 1,6-bisphosphate + proton + IDP(3-)  (cytosol)
   Genes: SAM_RS08215

5. D-Fructose-6-phosphate D-erythrose-4-phosphate-lyase, EC 4.1.2.22
   D-Fructose 6-phosphate + hydrogenphosphate => Acetyl phosphate + D-Erythrose 4-phosphate + Water  (cytosol)
   Genes: SAM_RS06165

6. Mannose-6-Phosphate Isomerase, EC 5.3.1.8
   D-Mannose 6-phosphate <=> D-Fructose 6-phosphate  (cytosol)
   Genes: SAM_RS04565 or WP_001294263.1 or SAM_RS06665

7. UTP:D-Fructose-6-Phosphate 1-Phosphotransferase
   D-Fructose 6-phosphate + UTP => D-Fructose 1,6-bisphosphate + proton + UDP  (cytosol)
   Genes: SAM_RS08215

8. Fucokinase, EC 2.7.1.52
   ATP + L-fucose => ADP + L-Fucose 1-phosphate + proton  (cytosol)
   Genes: SAM_RS09895 or WP_000640758.1

9. Rhamnulose-1-phosphate aldolase, EC 4.1.2.19
   L-Rhamnulose 1-phosphate <=> Dihydroxyacetone phosphate + (S)-lactaldehyde  (cytosol)
   Genes: SAM_RS06165

10. D-Fructose 1-Phosphate D-Glyceraldehyde-3-Phosphate-Lyase, EC 4.1.2.13
   D-Fructose 1-phosphate <=> Dihydroxyacetone phosphate + D-Glyceraldehyde  (cytosol)
   Genes: SAM_RS05490

11. Triokinase, EC 2.7.1.28
   ATP + D-Glyceraldehyde => ADP + Glyceraldehyde 3-phosphate + proton  (cytosol)
   Genes: WP_000869908.1 or SAM_RS02600 or SAM_RS09115 or SAM_RS12585

12. salicylaldehyde:NAD+ oxidoreductase
   Water + Nicotinamide adenine dinucleotide + Salicylaldehyde <=> 2 proton + Nicotinamide adenine dinucleotide - reduced + Salicylic acid, o-Hydroxybenzoic acid  (cytosol)
   Genes: SAM_RS12685 or WP_000542448.1

13. xylose isomerase, EC 5.3.1.5
   D-glucose <=> D-Fructose  (cytosol)
   Genes: QOR44_RS02235 or SAM_RS04865

14. Hexokinase (D-Fructose:ATP), EC 2.7.1.1, 2.7.1.4
   ATP + D-Fructose => ADP + D-Fructose 6-phosphate + proton  (cytosol)
   Genes: SAM_RS04570 or scrK

15. Ketohexokinase, EC 2.7.1.3
   ATP + D-Fructose => ADP + D-Fructose 1-phosphate + proton  (cytosol)
   Genes: SAM_RS10505

16. UTP:D-Tagatose 6-phosphate 1-phosphotransferase
   D-Tagatose 6-phosphate + UTP <=> proton + D-Tagatose 1,6-biphosphate + UDP  (cytosol)
   Genes: SAM_RS08215

Subsystem: Fructose and mannose metabolism